ClAceto2 (MartinsMednis/ModeRator): peptidoglycan biosynthesis
Organism: Clostridium acetobutylicum ATCC 824
6 reactions and 4 genes.

reaction | equation | compartment | EC | gene rule | PMID
R04573: UDP-N-acetylmuramoyl-L-alanyl-D-glutamyl-L-lysine:alanyl-D-alanine | ATP + 0.45 H+ + D-Alanyl-D-alanine + UDP-N-acetylmuramoyl-L-alanyl-gamma-D-glutamyl-L-lysine ⇌ ADP + Orthophosphate + UDPMurAc(oyl-L-Ala-D-gamma-Glu-L-Lys-D-Ala-D-Ala) | cytoplasm | 6.3.2.10 | CAC2128 | -
R05629: UDPMurAc(oyl-L-Ala-D-gamma-Glu-L-Lys-D-Ala-D-Ala):undecaprenyl- | UDPMurAc(oyl-L-Ala-D-gamma-Glu-L-Lys-D-Ala-D-Ala) + di-trans,poly-cis-Undecaprenyl phosphate ⇌ 0.24 H+ + UMP + MurAc(oyl-L-Ala-D-gamma-Glu-L-Lys-D-Ala-D-Ala)-diphospho- | cytoplasm | 2.7.8.13 | CAC2127 | -
R05630: UDP-N-acetylmuramoyl-L-alanyl-gamma-D-glutamyl-meso-2,6- | UDP-N-acetylmuramoyl-L-alanyl-D-glutamyl-6-carboxy-L-lysyl-D-alanyl- + di-trans,poly-cis-Undecaprenyl phosphate ⇌ 0.24 H+ + UMP + Undecaprenyl-diphospho-N-acetylmuramoyl-L-alanyl-D-glutamyl-meso- | cytoplasm | 2.7.8.13 | CAC2127 | -
R05032: UDP-N-acetyl-D-glucosamine:undecaprenyl-diphospho-N-acetylmuramoyl- | UDP-N-acetyl-D-glucosamine + Undecaprenyl-diphospho-N-acetylmuramoyl-L-alanyl-D-glutamyl-meso- ⇌ UDP + 0.28 H+ + Undecaprenyl-diphospho-N-acetylmuramoyl-(N-acetylglucosamine)-L- | cytoplasm | 2.4.1.227 | CAC2231 | -
R05662: UDP-N-acetyl-D-glucosamine:N-acetyl-alpha-D-muramyl(oyl-L-Ala-gamma- | UDP-N-acetyl-D-glucosamine + MurAc(oyl-L-Ala-D-gamma-Glu-L-Lys-D-Ala-D-Ala)-diphospho- ⇌ UDP + 0.28 H+ + Undecaprenyl-diphospho-N-acetylmuramoyl-(N-acetylglucosamine)-L- | cytoplasm | 2.4.1.227 | CAC2231 | -
R05627: undecaprenyl-diphosphate phosphohydrolase | H2O + di-trans,poly-cis-Undecaprenyl diphosphate ⇌ Orthophosphate + 0.85 H+ + di-trans,poly-cis-Undecaprenyl phosphate | cytoplasm | 3.6.1.27 | Unassigned | -

Genes: CAC2128, CAC2231, Unassigned, CAC2127